# Sulfur cycle - Sphingomonas sp. CL5.1
KEGG pathway spcl01320
Organism: Sphingomonas sp. CL5.1 (Prokaryotes > Bacteria > Alphaproteobacteria > Sphingomonas)
Genes are placed on KEGG's reference pathway by orthology. The organism may not use every step.
Class: Pathway map

Sulfur is one of the six most common chemical elements CHNOPS that constitute living organisms. This map shows a biogeochemical cycle of sulfur compounds and how different microorganisms are responsible for chemical transformations under different environments including atmospheric, hydrospheric and lithospheric environments. Details of chemical reactions and responsible enzymes are shown in map00920 for Sulfur metabolism. Here chemical transformations are represented by KEGG modules, including sulfur reduction from elemental sulfur to hydrogen sulfide by sulfur-reducing bacteria and archaea, sulfide oxidation from hydrogen sulfide to elemental sulfur by sulfur-oxidizing phototrophs, sulfur oxidataion from thiosulfate to sulfate by sulfur-oxidizing chemotrophs, dissimilatory sulfate reduction by sulfate-reducing bacteria and archaea, and assimilatory sulfate reduction by both prokaryotes and eukaryotes excluding animals.

Assimilatory sulfate reduction, sulfate => H2S (module M00176, partly present)
1. Sulfate => Adenylyl sulfate. ATP + Sulfate <=> Diphosphate + Adenylyl sulfate (R00529, EC 2.7.7.4). Catalysed by bifunctional enzyme CysN/CysC: cysN (F9288_07015); sulfate adenylyltransferase subunit 2: cysD (F9288_07010).
2. Adenylyl sulfate => 3'-Phosphoadenylyl sulfate. ATP + Adenylyl sulfate <=> ADP + 3'-Phosphoadenylyl sulfate (R00509, EC 2.7.1.25). Catalysed by bifunctional enzyme CysN/CysC: cysN.
3. 3'-Phosphoadenylyl sulfate => Sulfite. Thioredoxin + 3'-Phosphoadenylyl sulfate <=> Thioredoxin disulfide + Sulfite + Adenosine 3',5'-bisphosphate (R02021, EC 1.8.4.8). Catalysed by phosphoadenosine phosphosulfate reductase: F9288_08180.
4. Sulfite => Hydrogen sulfide. Hydrogen sulfide + 3 NADP+ + 3 H2O <=> Sulfite + 3 NADPH + 3 H+ (R00858, EC 1.8.1.2). Catalysed by sulfite reductase (NADPH) hemoprotein beta-component: F9288_08190.

Further reactions
  Hydrogen sulfide => L-Cysteine. O-Acetyl-L-serine + Hydrogen sulfide <=> L-Cysteine + Acetate (R00897, EC 2.5.1.47). Catalysed by cysteine synthase: cysK (F9288_14350), F9288_21080.

Modules complete in this genome
  Cysteine biosynthesis, serine => cysteine (M00021)
